One subsystem of SRR9220335.asm1 (Gibbons-Lab/2021_microbiome_course_data), a genome-scale metabolic model of an organism or community that the file does not name: 4 reactions and 7 genes.
The model file names no subsystems; reactions are grouped by the subsystem or pathway that their identifiers have in BiGG, VMH, KEGG or MetaCyc, so a group may be only a fragment of its pathway.

1. HPA permease
   3 Hydroxyphenylacetic acid C8H8O3 [periplasm] + H+ [periplasm] → 3 Hydroxyphenylacetic acid C8H8O3 [cytosol] + H+ [cytosol]
   Genes: k141_301_22

2. HPA monooxygenase, EC 1.14.13.3, 1.14.14.9
   3 Hydroxyphenylacetic acid C8H8O3 + H+ + NADH + O2 → 3-4-Dihydroxyphenylacetate + H2O + NAD+  (cytosol)
   Genes: k141_254_146

3. OPET decarboxylase
   5-Carboxy-2-oxohept-3-enedioate + H+ → 2-Hydroxyhepta-2-4-dienedioate + CO2  (cytosol)
   Genes: k141_272_14

4. Phenylacetic acid transport via outer membrane porin
   Phenylacetic acid [extracellular space] ⇌ Phenylacetic acid [periplasm]
   Genes: k141_130_69 or k141_181_26 or k141_185_101 or k141_301_40

Genes: k141_301_22, k141_254_146, k141_272_14, k141_130_69, k141_181_26, k141_185_101, k141_301_40

Subsystem: Aromatic Acid Breakdown